Sesquiterpenoid and triterpenoid biosynthesis in Nocardia niigatensis NBRC 100131
Subsystem of 1206733.4 (emmamglass/ProbioticsAndWomensHealth), a genome-scale metabolic model of Nocardia niigatensis NBRC 100131. It holds 4 reactions and 4 genes.
The model file names no subsystems; reactions are grouped by the subsystem or pathway that their identifiers have in BiGG, VMH, KEGG or MetaCyc, so a group may be only a fragment of its pathway.
Gene identifiers with a prefix, such as sma:SAVERM_2999, appear to be sequence matches in KEGG and can belong to other species.

1. Pentalenene,Nadph:Oxygen 13-Oxidoreductase (rxn16655_c), EC 1.14.13.133
   Pentalenene + 2 NADPH + 2 O2 + 2 H+ ⇌ (1R,3aR,5aS,8aR)-1,7,7-trimethyl-1,2,3,3a,5a,6,7,8-octahydrocyclopenta[c]pentalene-4-carbaldehyde + 3 H2O + 2 NADP  (cytosol)
   Genes: sma:SAVERM_2999 or sci:B446_29700

2. (2E,6E)-farnesyl-diphosphate diphosphate-lyase (cyclizing, avermitilol-forming) (rxn16734_c), EC 4.2.3.96
   H2O + Farnesyldiphosphate → (1aR,3aS,4S,7R,7aS,7bR)-1,1,3a,7-tetramethyldecahydro-1H-cyclopropa[a]naphthalen-4-ol + PPi + H+  (cytosol)
   Genes: sma:SAVERM_76

3. (2E,6E)-Farnesyl-Diphosphate Diphosphate-Lyase [Cyclizing, (+)-Beta-Caryophyllene-Forming] (rxn16727_c), EC 4.2.3.89
   Farnesyldiphosphate ⇌ PPi + H+ + (+)-(E)-beta-caryophyllene  (cytosol)
   Genes: svu:B1H20_25705

4. (+)-beta-caryophyllene hydrolase [cyclizing, (+)-caryolan-1-ol-forming] (rxn16676_c), EC 3.7.1.15, 4.2.1.138
   (+)-(E)-beta-caryophyllene + H2O ⇌ (+)-Caryolan-1-ol  (cytosol)
   Genes: svu:B1H20_25705